One subsystem of Microcystis_aeruginosa_TAIHU98_net_KBase_model (jackmeersman/ComputationalBiologyResearch), a genome-scale metabolic model of Microcystis aeruginosa TAIHU98: 12 reactions and 16 genes.
The model file names no subsystems; reactions are grouped by the subsystem or pathway that their identifiers have in BiGG, VMH, KEGG or MetaCyc, so a group may be only a fragment of its pathway.

- CDPparatose <-> CDPtyvelose in the cytosol_0. CDP-3,6-dideoxy-D-glucose 2-epimerase (EC 5.1.3.10), encoded by kb|g.24499.CDS.4576.
- H2O + N-Acetyl-D-glucosamine 6-phosphate <-> Acetate + D-Glucosamine phosphate in the cytosol_0. N-Acetyl-D-glucosamine-6-phosphate amidohydrolase (EC 3.5.1.25), encoded by kb|g.24499.CDS.913.
- D-Glucosamine1-phosphate <-> D-Glucosamine phosphate in the cytosol_0. D-Glucosamine 1-phosphate 1,6-phosphomutase (EC 5.4.2.10), encoded by kb|g.24499.CDS.1896 or kb|g.24499.CDS.4109 or kb|g.24499.CDS.2199 or kb|g.24499.CDS.3369 or kb|g.24499.CDS.3829.
- N-Acetyl-D-glucosamine 6-phosphate <-> N-Acetylmannosamine 6-phosphate in the cytosol_0. N-Acetyl-D-glucosamine 6-phosphate 2-epimerase (EC 5.1.3.9), encoded by kb|g.24499.CDS.1056.
- NADP + UDP-MurNAc <-> NADPH + H+ + UDP-N-acetylglucosamine enolpyruvate in the cytosol_0. UDP-N-acetylmuramate:NADP+ oxidoreductase (EC 1.1.1.158, 1.3.1.98), encoded by kb|g.24499.CDS.2294.
- UDP-N-acetylglucosamine + Phosphoenolpyruvate <-> Phosphate + UDP-N-acetylglucosamine enolpyruvate in the cytosol_0. Phosphoenolpyruvate UDP N acetyl D glucosamine 1 carboxyvinyl transferase (EC 2.5.1.7), encoded by kb|g.24499.CDS.3454.
- H2O + Chitobiose -> 2 N-Acetyl-D-glucosamine in the cytosol_0. chitobiose N acetylglucosaminohydrolase (EC 3.2.1.52), encoded by kb|g.24499.CDS.2735.
- Acetyl-CoA + D-Glucosamine1-phosphate -> CoA + H+ + N-Acetyl-D-glucosamine1-phosphate in the cytosol_0. Acetyl-CoA:D-glucosamine-1-phosphate N-acetyltransferase (EC 2.3.1.157), encoded by (kb|g.24499.CDS.1400) and (kb|g.24499.CDS.1400).
- UTP + N-Acetyl-D-glucosamine1-phosphate <-> PPi + UDP-N-acetylglucosamine in the cytosol_0. UTP:N-acetyl-alpha-D-glucosamine-1-phosphate uridylyltransferase (EC 2.7.7.23), encoded by ((kb|g.24499.CDS.1400) and (kb|g.24499.CDS.1400)) or ((kb|g.24499.CDS.5)).
- H2O + UDP-N-acetylglucosamine -> UDP + N-Acetyl-D-mannosamine in the cytosol_0. UDP-N-acetyl-D-glucosamine 2-epimerase (EC 3.2.1.183, 5.1.3.14), encoded by kb|g.24499.CDS.4576.
- UDP-N-acetylglucosamine <-> UDP-N-acetyl-D-galactosamine in the cytosol_0. UDP-N-acetyl-D-glucosamine 4-epimerase (EC 5.1.3.2, 5.1.3.7), encoded by kb|g.24499.CDS.3283 or kb|g.24499.CDS.3172 or kb|g.24499.CDS.4218.
- UDP-N-acetylglucosamine <-> UDP-N-acetyl-D-mannosamine in the cytosol_0. UDP-N-acetyl-D-glucosamine 2-epimerase (EC 5.1.3.14), encoded by kb|g.24499.CDS.4576.

Genes: kb|g.24499.CDS.4576, kb|g.24499.CDS.3283, kb|g.24499.CDS.3172, kb|g.24499.CDS.4218, kb|g.24499.CDS.913, kb|g.24499.CDS.1056, kb|g.24499.CDS.2294, kb|g.24499.CDS.3454, kb|g.24499.CDS.2735, kb|g.24499.CDS.1400, kb|g.24499.CDS.1896, kb|g.24499.CDS.4109, kb|g.24499.CDS.2199, kb|g.24499.CDS.3369, kb|g.24499.CDS.3829, kb|g.24499.CDS.5

Subsystem: Amino sugar and nucleotide sugar metabolism